154288.73 (emmamglass/ProbioticsAndWomensHealth): Ether lipid metabolism
Organism: Turicibacter sanguinis
3 reactions and 2 genes.
The model file names no subsystems; reactions are grouped by the subsystem or pathway that their identifiers have in BiGG, VMH, KEGG or MetaCyc, so a group may be only a fragment of its pathway.
The model names genes by KEGG entries, such as fsi:Flexsi_0525. These are probably homologs, not this organism's own genes.

- Plasmenylethanolamine + H2O ⇌ Aminoethanol + 2-Acyl-1-(1-alkenyl)-sn-glycero-3-phosphate + H+ in the cytosol. R07385 (EC 3.1.4.4), encoded by fsi:Flexsi_0525.
- 1-Radyl-2-acyl-sn-glycero-3-phosphocholine + H2O ⇌ 1-Alkyl-sn-glycero-3-phosphocholine + Carboxylic acid + H+ in the cytosol. Plasmanylcholine 2-acylhydrolase (EC 3.1.1.4), encoded by bsem:WJ12_16300.
- H2O + Plasmenylethanolamine ⇌ 1-Alkenylglycerophosphoethanolamine + Carboxylic acid + H+ in the cytosol. Plasmenylethanolamine 2-acylhydrolase (EC 3.1.1.4), encoded by bsem:WJ12_16300.

Genes: fsi:Flexsi_0525, bsem:WJ12_16300